Penicillin and cephalosporin biosynthesis - Rhizobium leguminosarum bv. trifolii WSM2304
KEGG pathway rlt00311
Organism: Rhizobium leguminosarum bv. trifolii WSM2304 (Prokaryotes > Bacteria > Alphaproteobacteria > Rhizobium)
The steps and any description are KEGG's general ones. This genome's genes are matched to them by orthology.
Only part of this genome's gene assignments is listed here.
Class: Metabolism > Biosynthesis of other secondary metabolites

Penicillins (Penams) and cephalosporins (cephems) are beta-lactam antibiotics containing 6-aminopenicillanate (6-APA) and 7-aminocephalosporanate (7-ACA) nuclei, respectively. 6-APA and 7-ACA are key intermediates for a variety of semisynthetic penicillin and cephalosporin derivatives. Penicillins are produced only by fungi, while cephalosporins (including cephamycins) are produced by fungi and bacteria. Both antibiotics are synthesized from L-2-aminoadipate, L-cysteine and L-valine through a common pathway. It starts with the condensation of these three amino acids by the non-ribosomal peptide synthetase to form the tripeptide delta-(L-2-aminoadipyl)-L-cysteinyl-D-valine (ACV). The linear ACV tripeptide is then converted to bicyclic isopenicillin N by isopenicillin N synthase, in which the beta-lactam ring is formed. Isopenicillin N is the branch point of penicillin and cephalosporin pathways.

Reactions
* Cephalosporin C => Deacetylcephalosporin C. Cephalosporin C + H2O <=> Deacetylcephalosporin C + Acetate (R03062, EC 3.1.1.41). Catalysed by cephalosporin-C deacetylase: Rleg2_2169.
* Penicillin => Penicilloic acid. Penicillin + H2O <=> Penicilloic acid (R06363, EC 3.5.2.6). Catalysed by beta-lactamase class A: Rleg2_0855.
